Tyrosine metabolism - Rhodopseudomonas palustris BisA53
KEGG pathway rpe00350
Organism: Rhodopseudomonas palustris BisA53 (Prokaryotes > Bacteria > Alphaproteobacteria > Rhodopseudomonas)
Genes are placed on KEGG's reference pathway by orthology. The organism may not use every step.
Class: Metabolism > Amino acid metabolism

Reactions
- L-Tyrosine <=> 3-(4-Hydroxyphenyl)pyruvate. L-Tyrosine + 2-Oxoglutarate <=> 3-(4-Hydroxyphenyl)pyruvate + L-Glutamate (R00734, EC 2.6.1.1, 2.6.1.9). Catalysed by aspartate aminotransferase: RPE_4176; histidinol-phosphate aminotransferase: RPE_4342.
- Homogentisate => 4-Maleylacetoacetate. Homogentisate + Oxygen <=> 4-Maleylacetoacetate (R02519, EC 1.13.11.5). Catalysed by homogentisate 1,2-dioxygenase: RPE_0912.
- 4-Fumarylacetoacetate => Acetoacetate + Fumarate. Acetoacetate + Fumarate <=> 4-Fumarylacetoacetate + H2O (R01364, EC 3.7.1.2). Catalysed by fumarylacetoacetase: RPE_0913.
- 2-Hydroxy-5-carboxymethylmuconate semialdehyde <=> 5-Carboxymethyl-2-hydroxymuconate. 2-Hydroxy-5-carboxymethylmuconate semialdehyde + NAD+ + H2O <=> 5-Carboxymethyl-2-hydroxymuconate + NADH + H+ (R04418, EC 1.1.1.312). Catalysed by 2-hydroxy-4-carboxymuconate semialdehyde hemiacetal dehydrogenase: RPE_0752.
- 3,4-Dihydroxy-L-phenylalanine => Dopamine. 3,4-Dihydroxy-L-phenylalanine <=> Dopamine + CO2 (R02080, EC 4.1.1.28). Catalysed by aromatic-L-amino-acid/L-tryptophan decarboxylase: RPE_4837.
- L-Tyrosine <=> Phenol. L-Tyrosine + H2O <=> Phenol + Pyruvate + Ammonia (R00728, EC 4.1.99.2). Catalysed by tyrosine phenol-lyase: RPE_2915.
- L-Tyrosine => Tyramine. L-Tyrosine <=> Tyramine + CO2 (R00736, EC 4.1.1.28). Catalysed by aromatic-L-amino-acid/L-tryptophan decarboxylase: RPE_4837.
- Tyramine => 4-Hydroxyphenylacetaldehyde. Tyramine + H2O + Oxygen <=> 4-Hydroxyphenylacetaldehyde + Ammonia + Hydrogen peroxide (R02382, EC 1.4.3.4). Catalysed by monoamine oxidase: RPE_0041.
- 3-Fumarylpyruvate => Pyruvate + Fumarate. 3-Fumarylpyruvate + H2O <=> Fumarate + Pyruvate (R01085, EC 3.7.1.20). Catalysed by fumarylpyruvate hydrolase: RPE_1446.
- 2-Hydroxy-5-carboxymethylmuconate semialdehyde <=> 5-Carboxymethyl-2-hydroxymuconate. 2-Hydroxy-5-carboxymethylmuconate semialdehyde + NADP+ + H2O <=> 5-Carboxymethyl-2-hydroxymuconate + NADPH + H+ (R04419, EC 1.1.1.312). Catalysed by 2-hydroxy-4-carboxymuconate semialdehyde hemiacetal dehydrogenase: RPE_0752.
- 2,4-Dihydroxyhept-2-enedioate => Succinate semialdehyde. Succinate semialdehyde + Pyruvate <=> 2,4-Dihydroxyhept-2-enedioate (R01647, EC 4.1.2.52). Catalysed by 4-hydroxy-2-oxoheptanedioate aldolase: RPE_1802.
- Succinate semialdehyde => Succinate. Succinate semialdehyde + NAD+ + H2O <=> Succinate + NADH + H+ (R00713, EC 1.2.1.16). Catalysed by succinate-semialdehyde dehydrogenase / glutarate-semialdehyde dehydrogenase: RPE_0222.
- Succinate semialdehyde => Succinate. Succinate semialdehyde + NADP+ + H2O <=> Succinate + NADPH + H+ (R00714, EC 1.2.1.16, 1.2.1.79). Catalysed by succinate-semialdehyde dehydrogenase / glutarate-semialdehyde dehydrogenase: RPE_0222.
- Dopamine => 3,4-Dihydroxyphenylacetaldehyde. Dopamine + H2O + Oxygen <=> 3,4-Dihydroxyphenylacetaldehyde + Ammonia + Hydrogen peroxide (R04300, EC 1.4.3.4). Catalysed by monoamine oxidase: RPE_0041.
- 3-Methoxytyramine => 3-Methoxy-4-hydroxyphenylacetaldehyde. 3-Methoxytyramine + H2O + Oxygen <=> 3-Methoxy-4-hydroxyphenylacetaldehyde + Hydrogen peroxide + Ammonia (R04890, EC 1.4.3.4). Catalysed by monoamine oxidase: RPE_0041.
- L-Noradrenaline => 3,4-Dihydroxymandelaldehyde. L-Noradrenaline + H2O + Oxygen <=> 3,4-Dihydroxymandelaldehyde + Ammonia + Hydrogen peroxide (R02532, EC 1.4.3.4). Catalysed by monoamine oxidase: RPE_0041.
- L-Normetanephrine => 3-Methoxy-4-hydroxyphenylglycolaldehyde. L-Normetanephrine + H2O + Oxygen <=> 3-Methoxy-4-hydroxyphenylglycolaldehyde + Ammonia + Hydrogen peroxide (R04893, EC 1.4.3.4). Catalysed by monoamine oxidase: RPE_0041.
- L-Adrenaline => 3,4-Dihydroxymandelaldehyde. L-Adrenaline + H2O + Oxygen <=> 3,4-Dihydroxymandelaldehyde + Methylamine + Hydrogen peroxide (R02919, EC 1.4.3.4). Catalysed by monoamine oxidase: RPE_0041.
- L-Metanephrine => 3-Methoxy-4-hydroxyphenylglycolaldehyde. L-Metanephrine + H2O + Oxygen <=> 3-Methoxy-4-hydroxyphenylglycolaldehyde + Hydrogen peroxide + Methylamine (R04894, EC 1.4.3.4). Catalysed by monoamine oxidase: RPE_0041.
- 3,4-Dihydroxyphenylethyleneglycol <=> 3,4-Dihydroxymandelaldehyde. 3,4-Dihydroxyphenylethyleneglycol + NAD+ <=> 3,4-Dihydroxymandelaldehyde + NADH + H+ (R04880, EC 1.1.1.1). Catalysed by S-(hydroxymethyl)glutathione dehydrogenase / alcohol dehydrogenase: RPE_4678; acetaldehyde dehydrogenase / alcohol dehydrogenase: RPE_3692; alcohol dehydrogenase, propanol-preferring: RPE_3298.
